One subsystem of GCA_900537995.1 (dienerlab/2026_strain_course), a genome-scale metabolic model of an organism or community that the file does not name: 3 reactions and 1 gene.

- 2-Oxoglutarate + L-Leucine <=> L-Glutamate + 4MOP in the cytosol. L-Leucine:2-oxoglutarate aminotransferase (EC 2.6.1.42), encoded by LR027880_1_858.
- 2-Oxoglutarate + L-Valine <=> L-Glutamate + 3-Methyl-2-oxobutanoate in the cytosol. L-Valine:2-oxoglutarate aminotransferase (EC 2.6.1.42), encoded by LR027880_1_858.
- 2-Oxoglutarate + L-Isoleucine <=> L-Glutamate + 3MOP in the cytosol. L-Isoleucine:2-oxoglutarate aminotransferase (EC 2.6.1.42), encoded by LR027880_1_858.

Subsystem: L-leucine degradation IV (Stickland reaction)